Path2Models BMID000000141589: Glucosinolate biosynthesis
Organism: Bartonella clarridgeiae (strain CIP 104772 / 73)
3 reactions and 2 genes.
The model assigns no subsystems; reactions are grouped by the KEGG pathway of their KEGG reaction, so a group may be only a fragment of its pathway. Arrows are two-way because the pipeline did not curate directions.

1. L-Valine:2-oxoglutarate aminotransferase, EC 2.6.1.42, 2.6.1.6
   3-methyl-2-oxobutanoate + L-glutamate ⇌ L-valine zwitterion + 2-oxoglutarate  (intracellular)
   Genes: BARCL_0668 or MetaCyc_GC2L_688_MONOMER

2. L-Isoleucine:2-oxoglutarate aminotransferase, EC 2.6.1.42, 2.6.1.67
   2-oxoglutarate + L-isoleucine zwitterion ⇌ (S)-3-methyl-2-oxovalerate + L-glutamate  (intracellular)
   Genes: BARCL_0668 or MetaCyc_GC2L_688_MONOMER

3. L-Leucine:2-oxoglutarate aminotransferase, EC 2.6.1.42, 2.6.1.6, 2.6.1.67
   4-methyl-2-oxopentanoate + L-glutamate ⇌ L-leucine zwitterion + 2-oxoglutarate  (intracellular)
   Genes: BARCL_0668 or MetaCyc_GC2L_688_MONOMER

Genes: BARCL_0668, MetaCyc_GC2L_688_MONOMER